Biosynthesis of secondary metabolites - Gracilibacillus salitolerans (part 1 of 2)
KEGG pathway grc01110
Organism: Gracilibacillus salitolerans (Prokaryotes > Bacteria > Bacilli > Gracilibacillus)
Genes are placed on KEGG's reference pathway by orthology. The organism may not use every step.
Class: Pathway map

Valine/isoleucine biosynthesis, pyruvate => valine / 2-oxobutanoate => isoleucine (module M00019, complete in this genome):
Step 1: Pyruvate <=> (S)-2-Acetolactate. (S)-2-Acetolactate + CO2 <=> 2 Pyruvate (R00226, EC 2.2.1.6). Catalysed by acetolactate synthase I/II/III large subunit: ilvB (GI584_10070), GI584_12025, ilvB (GI584_15560); acetolactate synthase I/III small subunit: ilvN (GI584_10065).
Step 2: (S)-2-Acetolactate <=> 3-Hydroxy-3-methyl-2-oxobutanoic acid (R05071, EC 1.1.1.86). Catalysed by ketol-acid reductoisomerase: ilvC (GI584_10060).
Step 3: 3-Hydroxy-3-methyl-2-oxobutanoic acid <=> (R)-2,3-Dihydroxy-3-methylbutanoate. (R)-2,3-Dihydroxy-3-methylbutanoate + NADP+ <=> 3-Hydroxy-3-methyl-2-oxobutanoic acid + NADPH + H+ (R04440, EC 1.1.1.86). Catalysed by ketol-acid reductoisomerase: ilvC.
  Alternative to steps 2-3: (S)-2-Acetolactate => (R)-2,3-Dihydroxy-3-methylbutanoate. (R)-2,3-Dihydroxy-3-methylbutanoate + NADP+ <=> (S)-2-Acetolactate + NADPH + H+ (R04439, EC 1.1.1.86). Catalysed by ketol-acid reductoisomerase: ilvC.
Step 4: (R)-2,3-Dihydroxy-3-methylbutanoate <=> 3-Methyl-2-oxobutanoic acid. (R)-2,3-Dihydroxy-3-methylbutanoate <=> 3-Methyl-2-oxobutanoic acid + H2O (R04441, EC 4.2.1.9). Catalysed by dihydroxy-acid dehydratase: ilvD (GI584_02780), ilvD (GI584_16595).
Step 5: 3-Methyl-2-oxobutanoic acid <=> L-Valine. L-Valine + 2-Oxoglutarate <=> 3-Methyl-2-oxobutanoic acid + L-Glutamate (R01214, EC 2.6.1.42). Catalysed by branched-chain amino acid aminotransferase: GI584_11805.
Step 6: New starting compound: 2-Oxobutanoate <=> (S)-2-Aceto-2-hydroxybutanoate. Pyruvate + 2-Oxobutanoate <=> (S)-2-Aceto-2-hydroxybutanoate + CO2 (R08648, EC 2.2.1.6). Catalysed by acetolactate synthase I/II/III large subunit: ilvB, GI584_12025; acetolactate synthase I/III small subunit: ilvN.
Step 7: (S)-2-Aceto-2-hydroxybutanoate <=> (R)-3-Hydroxy-3-methyl-2-oxopentanoate (R05069, EC 1.1.1.86). Catalysed by ketol-acid reductoisomerase: ilvC.
Step 8: (R)-3-Hydroxy-3-methyl-2-oxopentanoate <=> (R)-2,3-Dihydroxy-3-methylpentanoate. (R)-2,3-Dihydroxy-3-methylpentanoate + NADP+ <=> (R)-3-Hydroxy-3-methyl-2-oxopentanoate + NADPH + H+ (R05068, EC 1.1.1.86). Catalysed by ketol-acid reductoisomerase: ilvC.
Step 9: (R)-2,3-Dihydroxy-3-methylpentanoate <=> (S)-3-Methyl-2-oxopentanoic acid. (R)-2,3-Dihydroxy-3-methylpentanoate <=> (S)-3-Methyl-2-oxopentanoic acid + H2O (R05070, EC 4.2.1.9). Catalysed by dihydroxy-acid dehydratase: ilvD.
Step 10: (S)-3-Methyl-2-oxopentanoic acid <=> L-Isoleucine. L-Isoleucine + 2-Oxoglutarate <=> (S)-3-Methyl-2-oxopentanoic acid + L-Glutamate (R02199, EC 2.6.1.42). Catalysed by branched-chain amino acid aminotransferase: GI584_11805.

Histidine biosynthesis, PRPP => histidine (module M00026, complete in this genome):
Step 1: 5-Phospho-alpha-D-ribose 1-diphosphate <=> 1-(5-Phospho-D-ribosyl)-ATP. 1-(5-Phospho-D-ribosyl)-ATP + Diphosphate <=> ATP + 5-Phospho-alpha-D-ribose 1-diphosphate (R01071, EC 2.4.2.17). Catalysed by ATP phosphoribosyltransferase: GI584_11745; ATP phosphoribosyltransferase regulatory subunit: GI584_11740.
Step 2: 1-(5-Phospho-D-ribosyl)-ATP <=> Phosphoribosyl-AMP. 1-(5-Phospho-D-ribosyl)-ATP + H2O <=> Phosphoribosyl-AMP + Diphosphate (R04035, EC 3.6.1.31). Catalysed by phosphoribosyl-AMP cyclohydrolase / phosphoribosyl-ATP pyrophosphohydrolase: GI584_11770.
Step 3: Phosphoribosyl-AMP <=> 5-(5-Phospho-D-ribosylaminoformimino)-1-(5-phosphoribosyl)-imidazole-4-carboxamide. Phosphoribosyl-AMP + H2O <=> 5-(5-Phospho-D-ribosylaminoformimino)-1-(5-phosphoribosyl)-imidazole-4-carboxamide (R04037, EC 3.5.4.19). Catalysed by phosphoribosyl-AMP cyclohydrolase / phosphoribosyl-ATP pyrophosphohydrolase: GI584_11770.
Step 4: 5-(5-Phospho-D-ribosylaminoformimino)-1-(5-phosphoribosyl)-imidazole-4-carboxamide <=> N-(5'-Phospho-D-1'-ribulosylformimino)-5-amino-1-(5''-phospho-D-ribosyl)-4-imidazolecarboxamide (R04640, EC 5.3.1.16). Catalysed by phosphoribosylformimino-5-aminoimidazole carboxamide ribotide isomerase: hisA (GI584_06850).
Step 5: N-(5'-Phospho-D-1'-ribulosylformimino)-5-amino-1-(5''-phospho-D-ribosyl)-4-imidazolecarboxamide <=> D-erythro-1-(Imidazol-4-yl)glycerol 3-phosphate. N-(5'-Phospho-D-1'-ribulosylformimino)-5-amino-1-(5''-phospho-D-ribosyl)-4-imidazolecarboxamide + L-Glutamine <=> D-erythro-1-(Imidazol-4-yl)glycerol 3-phosphate + 1-(5'-Phosphoribosyl)-5-amino-4-imidazolecarboxamide + L-Glutamate (R04558, EC 4.3.2.10). Catalysed by imidazole glycerol-phosphate synthase subunit HisF: hisF (GI584_11765); imidazole glycerol-phosphate synthase subunit HisH: hisH (GI584_11760).
Step 6: D-erythro-1-(Imidazol-4-yl)glycerol 3-phosphate <=> 3-(Imidazol-4-yl)-2-oxopropyl phosphate. D-erythro-1-(Imidazol-4-yl)glycerol 3-phosphate <=> 3-(Imidazol-4-yl)-2-oxopropyl phosphate + H2O (R03457, EC 4.2.1.19). Catalysed by imidazoleglycerol-phosphate dehydratase: hisB (GI584_11755).
Step 7: 3-(Imidazol-4-yl)-2-oxopropyl phosphate <=> L-Histidinol phosphate. L-Histidinol phosphate + 2-Oxoglutarate <=> 3-(Imidazol-4-yl)-2-oxopropyl phosphate + L-Glutamate (R03243, EC 2.6.1.9). Catalysed by histidinol-phosphate aminotransferase: GI584_12425.
Step 8: L-Histidinol phosphate <=> L-Histidinol. L-Histidinol phosphate + H2O <=> L-Histidinol + Orthophosphate (R03013, EC 3.1.3.15). Catalysed by histidinol-phosphatase (PHP family): hisJ (GI584_11735).
Step 9: L-Histidinol <=> L-Histidinal. L-Histidinol + NAD+ <=> L-Histidinal + NADH + H+ (R03012, EC 1.1.1.23). Catalysed by histidinol dehydrogenase: hisD (GI584_11750).
Step 10: L-Histidinal <=> L-Histidine. L-Histidinal + H2O + NAD+ <=> L-Histidine + NADH + H+ (R01163, EC 1.1.1.23). Catalysed by histidinol dehydrogenase: hisD.

Riboflavin biosynthesis, plants and bacteria, GTP => riboflavin/FMN/FAD (module M00125, complete in this genome):
Step 1: GTP <=> 2,5-Diamino-6-(5-phospho-D-ribosylamino)pyrimidin-4(3H)-one. GTP + 4 H2O <=> Formate + 2,5-Diamino-6-(5-phospho-D-ribosylamino)pyrimidin-4(3H)-one + 2 Orthophosphate (R00425, EC 3.5.4.25). Catalysed by 3,4-dihydroxy 2-butanone 4-phosphate synthase / GTP cyclohydrolase II: GI584_03030.
Step 2: 2,5-Diamino-6-(5-phospho-D-ribosylamino)pyrimidin-4(3H)-one <=> 5-Amino-6-(5'-phosphoribosylamino)uracil. 2,5-Diamino-6-(5-phospho-D-ribosylamino)pyrimidin-4(3H)-one + H2O <=> 5-Amino-6-(5'-phosphoribosylamino)uracil + Ammonia (R03459, EC 3.5.4.26). Catalysed by diaminohydroxyphosphoribosylaminopyrimidine deaminase / 5-amino-6-(5-phosphoribosylamino)uracil reductase: ribD (GI584_03020).
Step 3: 5-Amino-6-(5'-phosphoribosylamino)uracil <=> 5-Amino-6-(5'-phospho-D-ribitylamino)uracil. 5-Amino-6-(5'-phospho-D-ribitylamino)uracil + NADP+ <=> 5-Amino-6-(5'-phosphoribosylamino)uracil + NADPH + H+ (R03458, EC 1.1.1.193). Catalysed by diaminohydroxyphosphoribosylaminopyrimidine deaminase / 5-amino-6-(5-phosphoribosylamino)uracil reductase: ribD.
Step 4: 5-Amino-6-(5'-phospho-D-ribitylamino)uracil <=> 5-Amino-6-(1-D-ribitylamino)uracil. 5-Amino-6-(5'-phospho-D-ribitylamino)uracil + H2O <=> 5-Amino-6-(1-D-ribitylamino)uracil + Orthophosphate (R07280, EC 3.1.3.104). Catalysed by 5-amino-6-(5-phospho-D-ribitylamino)uracil phosphatase: GI584_04665, GI584_17000.
Step 5: New starting compound: D-Ribulose 5-phosphate <=> L-3,4-Dihydroxybutan-2-one 4-phosphate. D-Ribulose 5-phosphate <=> L-3,4-Dihydroxybutan-2-one 4-phosphate + Formate (R07281, EC 4.1.99.12). Catalysed by 3,4-dihydroxy 2-butanone 4-phosphate synthase / GTP cyclohydrolase II: GI584_03030.
Step 6: 5-Amino-6-(1-D-ribitylamino)uracil + L-3,4-Dihydroxybutan-2-one 4-phosphate <=> 6,7-Dimethyl-8-(D-ribityl)lumazine. 5-Amino-6-(1-D-ribitylamino)uracil + L-3,4-Dihydroxybutan-2-one 4-phosphate <=> 6,7-Dimethyl-8-(D-ribityl)lumazine + 2 H2O + Orthophosphate (R04457, EC 2.5.1.78). Catalysed by 6,7-dimethyl-8-ribityllumazine synthase: GI584_03035.
Step 7: 6,7-Dimethyl-8-(D-ribityl)lumazine <=> Riboflavin. 2 6,7-Dimethyl-8-(D-ribityl)lumazine <=> Riboflavin + 5-Amino-6-(1-D-ribitylamino)uracil (R00066, EC 2.5.1.9). Catalysed by riboflavin synthase: ribE (GI584_03025).
Step 8: Riboflavin <=> FMN. ATP + Riboflavin <=> ADP + FMN (R00549, EC 2.7.1.26). Catalysed by riboflavin kinase / FMN adenylyltransferase: GI584_11295.
Step 9: FMN <=> FAD. ATP + FMN <=> Diphosphate + FAD (R00161, EC 2.7.7.2). Catalysed by riboflavin kinase / FMN adenylyltransferase: GI584_11295.

Menaquinone biosynthesis, chorismate (+ polyprenyl-PP) => menaquinol (module M00116, complete in this genome):
Step 1: Chorismate <=> Isochorismate (R01717, EC 5.4.4.2). Catalysed by menaquinone-specific isochorismate synthase: GI584_09600.
Step 2: Isochorismate <=> 2-Succinyl-5-enolpyruvyl-6-hydroxy-3-cyclohexene-1-carboxylate. Isochorismate + 2-Oxoglutarate <=> 2-Succinyl-5-enolpyruvyl-6-hydroxy-3-cyclohexene-1-carboxylate + CO2 (R08165, EC 2.2.1.9). Catalysed by 2-succinyl-5-enolpyruvyl-6-hydroxy-3-cyclohexene-1-carboxylate synthase: menD (GI584_09605).
Step 3: 2-Succinyl-5-enolpyruvyl-6-hydroxy-3-cyclohexene-1-carboxylate <=> (1R,6R)-6-Hydroxy-2-succinylcyclohexa-2,4-diene-1-carboxylate. 2-Succinyl-5-enolpyruvyl-6-hydroxy-3-cyclohexene-1-carboxylate <=> (1R,6R)-6-Hydroxy-2-succinylcyclohexa-2,4-diene-1-carboxylate + Pyruvate (R08166, EC 4.2.99.20). Catalysed by 2-succinyl-6-hydroxy-2,4-cyclohexadiene-1-carboxylate synthase: menH (GI584_09610).
Step 4: (1R,6R)-6-Hydroxy-2-succinylcyclohexa-2,4-diene-1-carboxylate <=> 2-Succinylbenzoate. 2-Succinylbenzoate + H2O <=> (1R,6R)-6-Hydroxy-2-succinylcyclohexa-2,4-diene-1-carboxylate (R04031, EC 4.2.1.113). Catalysed by o-succinylbenzoate synthase: menC (GI584_21130).
Step 5: 2-Succinylbenzoate <=> 2-Succinylbenzoyl-CoA. ATP + 2-Succinylbenzoate + CoA <=> AMP + Diphosphate + 2-Succinylbenzoyl-CoA (R04030, EC 6.2.1.26). Catalysed by o-succinylbenzoate---CoA ligase: menE (GI584_09620).
Step 6: 2-Succinylbenzoyl-CoA <=> 1,4-Dihydroxy-2-naphthoyl-CoA. 2-Succinylbenzoyl-CoA <=> 1,4-Dihydroxy-2-naphthoyl-CoA + H2O (R07263, EC 4.1.3.36). Catalysed by naphthoate synthase: menB (GI584_09615).
Step 7: 1,4-Dihydroxy-2-naphthoyl-CoA <=> 1,4-Dihydroxy-2-naphthoate. 1,4-Dihydroxy-2-naphthoyl-CoA + H2O <=> 1,4-Dihydroxy-2-naphthoate + CoA (R07262, EC 3.1.2.28). Catalysed by 1,4-dihydroxy-2-naphthoyl-CoA hydrolase: GI584_09590.
Step 8: 1,4-Dihydroxy-2-naphthoate + all-trans-Polyprenyl diphosphate <=> Demethylmenaquinol. all-trans-Polyprenyl diphosphate + 1,4-Dihydroxy-2-naphthoate <=> Demethylmenaquinol + Diphosphate + CO2 (R10757, EC 2.5.1.74). Catalysed by 1,4-dihydroxy-2-naphthoate polyprenyltransferase: GI584_07055, GI584_09595.
Step 9: Demethylmenaquinol <=> Menaquinol. Demethylmenaquinol + S-Adenosyl-L-methionine <=> Menaquinol + S-Adenosyl-L-homocysteine (R09736, EC 2.1.1.163). Catalysed by demethylmenaquinone methyltransferase / 2-methoxy-6-polyprenyl-1,4-benzoquinol methylase: GI584_12460.

C5 isoprenoid biosynthesis, non-mevalonate pathway (module M00096, complete in this genome):
Step 1: D-Glyceraldehyde 3-phosphate + Pyruvate <=> 1-Deoxy-D-xylulose 5-phosphate. Pyruvate + D-Glyceraldehyde 3-phosphate <=> 1-Deoxy-D-xylulose 5-phosphate + CO2 (R05636, EC 2.2.1.7). Catalysed by 1-deoxy-D-xylulose-5-phosphate synthase: GI584_12925.
Step 2: 1-Deoxy-D-xylulose 5-phosphate <=> 2-C-Methyl-D-erythritol 4-phosphate. 2-C-Methyl-D-erythritol 4-phosphate + NADP+ <=> 1-Deoxy-D-xylulose 5-phosphate + NADPH + H+ (R05688, EC 1.1.1.267). Catalysed by 1-deoxy-D-xylulose-5-phosphate reductoisomerase: GI584_11235.
Step 3: 2-C-Methyl-D-erythritol 4-phosphate <=> 4-(Cytidine 5'-diphospho)-2-C-methyl-D-erythritol. 2-C-Methyl-D-erythritol 4-phosphate + CTP <=> 4-(Cytidine 5'-diphospho)-2-C-methyl-D-erythritol + Diphosphate (R05633, EC 2.7.7.60). Catalysed by 2-C-methyl-D-erythritol 4-phosphate cytidylyltransferase: GI584_00795.
Step 4: 4-(Cytidine 5'-diphospho)-2-C-methyl-D-erythritol <=> 2-Phospho-4-(cytidine 5'-diphospho)-2-C-methyl-D-erythritol. 4-(Cytidine 5'-diphospho)-2-C-methyl-D-erythritol + ATP <=> 2-Phospho-4-(cytidine 5'-diphospho)-2-C-methyl-D-erythritol + ADP (R05634, EC 2.7.1.148). Catalysed by 4-diphosphocytidyl-2-C-methyl-D-erythritol kinase: GI584_00460.
Step 5: 2-Phospho-4-(cytidine 5'-diphospho)-2-C-methyl-D-erythritol <=> 2-C-Methyl-D-erythritol 2,4-cyclodiphosphate. 2-Phospho-4-(cytidine 5'-diphospho)-2-C-methyl-D-erythritol <=> 2-C-Methyl-D-erythritol 2,4-cyclodiphosphate + CMP (R05637, EC 4.6.1.12). Catalysed by 2-C-methyl-D-erythritol 2,4-cyclodiphosphate synthase: GI584_00800.
Step 6: 2-C-Methyl-D-erythritol 2,4-cyclodiphosphate <=> 1-Hydroxy-2-methyl-2-butenyl 4-diphosphate. 2-C-Methyl-D-erythritol 2,4-cyclodiphosphate + 2 Reduced ferredoxin <=> 1-Hydroxy-2-methyl-2-butenyl 4-diphosphate + H2O + 2 Oxidized ferredoxin (R08689, EC 1.17.7.1). Catalysed by (E)-4-hydroxy-3-methylbut-2-enyl-diphosphate synthase: ispG (GI584_13265). Alternatively: 1-Hydroxy-2-methyl-2-butenyl 4-diphosphate + H2O + Oxidized flavodoxin <=> 2-C-Methyl-D-erythritol 2,4-cyclodiphosphate + Reduced flavodoxin (R10859, EC 1.17.7.3). Catalysed by (E)-4-hydroxy-3-methylbut-2-enyl-diphosphate synthase: ispG.
Step 7: 1-Hydroxy-2-methyl-2-butenyl 4-diphosphate <=> Isopentenyl diphosphate. 1-Hydroxy-2-methyl-2-butenyl 4-diphosphate + 2 Reduced ferredoxin + 2 H+ <=> Isopentenyl diphosphate + 2 Oxidized ferredoxin + H2O (R05884, EC 1.17.7.4). Catalysed by 4-hydroxy-3-methylbut-2-en-1-yl diphosphate reductase: GI584_13295.
Step 8: Isopentenyl diphosphate <=> Dimethylallyl diphosphate (R01123, EC 5.3.3.2). Catalysed by isopentenyl-diphosphate Delta-isomerase: GI584_02765.

Siroheme biosynthesis, glutamyl-tRNA => siroheme (module M00846, complete in this genome):
Step 1: L-Glutamyl-tRNA(Glu) <=> (S)-4-Amino-5-oxopentanoate. L-Glutamyl-tRNA(Glu) + NADPH + H+ <=> (S)-4-Amino-5-oxopentanoate + tRNA(Glu) + NADP+ (R04109, EC 1.2.1.70). Catalysed by glutamyl-tRNA reductase: GI584_14590.
Step 2: (S)-4-Amino-5-oxopentanoate <=> 5-Aminolevulinate. 5-Aminolevulinate <=> (S)-4-Amino-5-oxopentanoate (R02272, EC 5.4.3.8). Catalysed by glutamate-1-semialdehyde 2,1-aminomutase: GI584_05010, hemL (GI584_14565).
Step 3: 5-Aminolevulinate <=> Porphobilinogen. 2 5-Aminolevulinate <=> Porphobilinogen + 2 H2O (R00036, EC 4.2.1.24). Catalysed by porphobilinogen synthase: hemB (GI584_14570).
Step 4: Porphobilinogen <=> Hydroxymethylbilane. 4 Porphobilinogen + H2O <=> Hydroxymethylbilane + 4 Ammonia (R00084, EC 2.5.1.61). Catalysed by hydroxymethylbilane synthase: hemC (GI584_14580).
Step 5: Hydroxymethylbilane <=> Uroporphyrinogen III. Hydroxymethylbilane <=> Uroporphyrinogen III + H2O (R03165, EC 4.2.1.75). Catalysed by uroporphyrinogen-III synthase: GI584_14575.
Step 6: Uroporphyrinogen III <=> Precorrin 2. 2 S-Adenosyl-L-methionine + Uroporphyrinogen III <=> 2 S-Adenosyl-L-homocysteine + Precorrin 2 (R03194, EC 2.1.1.107). Catalysed by uroporphyrin-III C-methyltransferase: cobA (GI584_09905), cobA (GI584_15605).
Step 7: Precorrin 2 <=> Sirohydrochlorin. Precorrin 2 + NAD+ <=> Sirohydrochlorin + NADH + H+ (R03947, EC 1.3.1.76). Catalysed by precorrin-2 dehydrogenase: GI584_09920.
Step 8: Sirohydrochlorin <=> Siroheme. Siroheme + 2 H+ <=> Fe2+ + Sirohydrochlorin (R02864, EC 4.99.1.4). Catalysed by sirohydrochlorin ferrochelatase: GI584_09910.

Shikimate pathway, phosphoenolpyruvate + erythrose-4P => chorismate (module M00022, complete in this genome):
Step 1: Phosphoenolpyruvate + D-Erythrose 4-phosphate <=> 2-Dehydro-3-deoxy-D-arabino-heptonate 7-phosphate. Phosphoenolpyruvate + D-Erythrose 4-phosphate + H2O <=> 2-Dehydro-3-deoxy-D-arabino-heptonate 7-phosphate + Orthophosphate (R01826, EC 2.5.1.54). Catalysed by 3-deoxy-7-phosphoheptulonate synthase / chorismate mutase: aroF (GI584_15405), aroF (GI584_23005).
Step 2: 2-Dehydro-3-deoxy-D-arabino-heptonate 7-phosphate <=> 3-Dehydroquinate. 2-Dehydro-3-deoxy-D-arabino-heptonate 7-phosphate <=> 3-Dehydroquinate + Orthophosphate (R03083, EC 4.2.3.4). Catalysed by 3-dehydroquinate synthase: GI584_12435.
Step 3: 3-Dehydroquinate <=> 3-Dehydroshikimate. 3-Dehydroquinate <=> 3-Dehydroshikimate + H2O (R03084, EC 4.2.1.10). Catalysed by 3-dehydroquinate dehydratase II: aroQ (GI584_13025).
Step 4: 3-Dehydroshikimate <=> Shikimate. Shikimate + NADP+ <=> 3-Dehydroshikimate + NADPH + H+ (R02413, EC 1.1.1.25). Catalysed by shikimate dehydrogenase: aroE (GI584_13745).
Step 5: Shikimate <=> Shikimate 3-phosphate. ATP + Shikimate <=> ADP + Shikimate 3-phosphate (R02412, EC 2.7.1.71). Catalysed by shikimate kinase: GI584_13070.
Step 6: Shikimate 3-phosphate <=> 5-O-(1-Carboxyvinyl)-3-phosphoshikimate. Phosphoenolpyruvate + Shikimate 3-phosphate <=> Orthophosphate + 5-O-(1-Carboxyvinyl)-3-phosphoshikimate (R03460, EC 2.5.1.19). Catalysed by 3-phosphoshikimate 1-carboxyvinyltransferase: aroA (GI584_12415).
Step 7: 5-O-(1-Carboxyvinyl)-3-phosphoshikimate <=> Chorismate. 5-O-(1-Carboxyvinyl)-3-phosphoshikimate <=> Chorismate + Orthophosphate (R01714, EC 4.2.3.5). Catalysed by chorismate synthase: aroC (GI584_12440).

Tryptophan biosynthesis, chorismate => tryptophan (module M00023, complete in this genome):
Step 1: Chorismate <=> Anthranilate. Chorismate + Ammonia <=> Anthranilate + Pyruvate + H2O (R00985, EC 4.1.3.27). Catalysed by anthranilate synthase component I: trpE (GI584_21525); anthranilate synthase component II: GI584_21520. Alternatively: Chorismate + L-Glutamine <=> Anthranilate + Pyruvate + L-Glutamate (R00986, EC 4.1.3.27). Catalysed by anthranilate synthase component I: trpE; anthranilate synthase component II: GI584_21520.
Step 2: Anthranilate <=> N-(5-Phospho-D-ribosyl)anthranilate. N-(5-Phospho-D-ribosyl)anthranilate + Diphosphate <=> Anthranilate + 5-Phospho-alpha-D-ribose 1-diphosphate (R01073, EC 2.4.2.18). Catalysed by anthranilate phosphoribosyltransferase: GI584_09915, trpD (GI584_21515).
Step 3: N-(5-Phospho-D-ribosyl)anthranilate <=> 1-(2-Carboxyphenylamino)-1-deoxy-D-ribulose 5-phosphate (R03509, EC 5.3.1.24). Catalysed by phosphoribosylanthranilate isomerase: GI584_21505.
Step 4: 1-(2-Carboxyphenylamino)-1-deoxy-D-ribulose 5-phosphate <=> Indoleglycerol phosphate. 1-(2-Carboxyphenylamino)-1-deoxy-D-ribulose 5-phosphate <=> Indoleglycerol phosphate + CO2 + H2O (R03508, EC 4.1.1.48). Catalysed by indole-3-glycerol phosphate synthase: trpC (GI584_21510).
Step 5: Indoleglycerol phosphate <=> L-Tryptophan. L-Serine + Indoleglycerol phosphate <=> L-Tryptophan + D-Glyceraldehyde 3-phosphate + H2O (R02722, EC 4.2.1.20). Catalysed by tryptophan synthase alpha chain: GI584_21495; tryptophan synthase beta chain: trpB (GI584_16005), trpB (GI584_21500).

Threonine biosynthesis, aspartate => homoserine => threonine (module M00018, complete in this genome):
Step 1: L-Aspartate <=> 4-Phospho-L-aspartate. ATP + L-Aspartate <=> ADP + 4-Phospho-L-aspartate (R00480, EC 2.7.2.4). Catalysed by aspartate kinase: dapG (GI584_11335), GI584_12880.
Step 2: 4-Phospho-L-aspartate <=> L-Aspartate 4-semialdehyde. L-Aspartate 4-semialdehyde + Orthophosphate + NADP+ <=> 4-Phospho-L-aspartate + NADPH + H+ (R02291, EC 1.2.1.11). Catalysed by aspartate-semialdehyde dehydrogenase: asd (GI584_11330).
Step 3: L-Aspartate 4-semialdehyde <=> L-Homoserine. L-Homoserine + NAD+ <=> L-Aspartate 4-semialdehyde + NADH + H+ (R01773, EC 1.1.1.3). Catalysed by homoserine dehydrogenase: GI584_02840, GI584_09440. Alternatively: L-Homoserine + NADP+ <=> L-Aspartate 4-semialdehyde + NADPH + H+ (R01775, EC 1.1.1.3). Catalysed by homoserine dehydrogenase: GI584_02840, GI584_09440.
Step 4: L-Homoserine <=> O-Phospho-L-homoserine. ATP + L-Homoserine <=> ADP + O-Phospho-L-homoserine (R01771, EC 2.7.1.39). Catalysed by homoserine kinase: GI584_09450.
Step 5: O-Phospho-L-homoserine <=> L-Threonine. O-Phospho-L-homoserine + H2O <=> L-Threonine + Orthophosphate (R01466, EC 4.2.3.1). Catalysed by threonine synthase: GI584_09445.

Leucine biosynthesis, 2-oxoisovalerate => 2-oxoisocaproate (module M00432, complete in this genome):
Step 1: 3-Methyl-2-oxobutanoic acid + Acetyl-CoA <=> alpha-Isopropylmalate. alpha-Isopropylmalate + CoA <=> Acetyl-CoA + 3-Methyl-2-oxobutanoic acid + H2O (R01213, EC 2.3.3.13). Catalysed by 2-isopropylmalate synthase: GI584_10055, GI584_17220.
Step 2: alpha-Isopropylmalate <=> (2R,3S)-3-Isopropylmalate. alpha-Isopropylmalate <=> 2-Isopropylmaleate + H2O (R03968, EC 4.2.1.33). Catalysed by 3-isopropylmalate/(R)-2-methylmalate dehydratase large subunit: leuC (GI584_10045); 3-isopropylmalate/(R)-2-methylmalate dehydratase small subunit: leuD (GI584_10040). Then: (2R,3S)-3-Isopropylmalate <=> 2-Isopropylmaleate + H2O (R04001, EC 4.2.1.33). Catalysed by 3-isopropylmalate/(R)-2-methylmalate dehydratase large subunit: leuC; 3-isopropylmalate/(R)-2-methylmalate dehydratase small subunit: leuD.
Step 3: (2R,3S)-3-Isopropylmalate => 4-Methyl-2-oxopentanoate. (2R,3S)-3-Isopropylmalate + NAD+ <=> (2S)-2-Isopropyl-3-oxosuccinate + NADH + H+ (R04426, EC 1.1.1.85). Catalysed by 3-isopropylmalate dehydrogenase: leuB (GI584_10050). Then: 4-Methyl-2-oxopentanoate + CO2 <=> (2S)-2-Isopropyl-3-oxosuccinate (R01652). Non-enzymatic.

C10-C20 isoprenoid biosynthesis, bacteria (module M00364, complete in this genome):
Step 1: Dimethylallyl diphosphate + Isopentenyl diphosphate <=> Geranyl diphosphate. Dimethylallyl diphosphate + Isopentenyl diphosphate <=> Diphosphate + Geranyl diphosphate (R01658, EC 2.5.1.1). Catalysed by geranylgeranyl diphosphate synthase, type II: GI584_12935.
Step 2: Geranyl diphosphate + Isopentenyl diphosphate <=> trans,trans-Farnesyl diphosphate. Geranyl diphosphate + Isopentenyl diphosphate <=> Diphosphate + trans,trans-Farnesyl diphosphate (R02003, EC 2.5.1.10). Catalysed by geranylgeranyl diphosphate synthase, type II: GI584_12935.
Step 3: trans,trans-Farnesyl diphosphate + Isopentenyl diphosphate <=> Geranylgeranyl diphosphate. trans,trans-Farnesyl diphosphate + Isopentenyl diphosphate <=> Diphosphate + Geranylgeranyl diphosphate (R02061, EC 2.5.1.29). Catalysed by geranylgeranyl diphosphate synthase, type II: GI584_12935.

Cysteine biosynthesis, serine => cysteine (module M00021, complete in this genome):
Step 1: L-Serine <=> O-Acetyl-L-serine. L-Serine + Acetyl-CoA <=> O-Acetyl-L-serine + CoA (R00586, EC 2.3.1.30). Catalysed by serine O-acetyltransferase: cysE (GI584_00810).
Step 2: O-Acetyl-L-serine + Hydrogen sulfide <=> L-Cysteine. O-Acetyl-L-serine + Hydrogen sulfide <=> L-Cysteine + Acetate (R00897, EC 2.5.1.47). Catalysed by cysteine synthase: cysK (GI584_00605), cysK (GI584_11895).

Heme biosynthesis, plants and bacteria, glutamate => heme (module M00121, partly present):
Step 1: L-Glutamate <=> L-Glutamyl-tRNA(Glu). Reaction R05578. No gene is listed for this step.
Step 2: L-Glutamyl-tRNA(Glu) <=> (S)-4-Amino-5-oxopentanoate. Reaction R04109 (GI584_14590), as in step 1 of module M00846.
Step 3: (S)-4-Amino-5-oxopentanoate <=> 5-Aminolevulinate. Reaction R02272 (GI584_05010, hemL), as in step 2 of module M00846.
Step 4: 5-Aminolevulinate <=> Porphobilinogen. Reaction R00036 (hemB), as in step 3 of module M00846.
Step 5: Porphobilinogen <=> Hydroxymethylbilane. Reaction R00084 (hemC), as in step 4 of module M00846.
Step 6: Hydroxymethylbilane <=> Uroporphyrinogen III. Reaction R03165 (GI584_14575), as in step 5 of module M00846.
Step 7: Uroporphyrinogen III <=> Coproporphyrinogen III. Uroporphyrinogen III <=> Coproporphyrinogen III + 4 CO2 (R03197, EC 4.1.1.37). Catalysed by uroporphyrinogen decarboxylase: hemE (GI584_17320).
Step 8: Coproporphyrinogen III <=> Protoporphyrinogen IX. Reaction R03220 or R06895. No gene is listed for this step.
Step 9: Protoporphyrinogen IX <=> Protoporphyrin. Protoporphyrinogen IX + 3 Oxygen <=> Protoporphyrin + 3 Hydrogen peroxide (R03222, EC 1.3.3.4). Catalysed by protoporphyrinogen/coproporphyrinogen III oxidase: hemY (GI584_17310).
Step 10: Protoporphyrin <=> Heme. Protoporphyrin + Fe2+ <=> Heme + 2 H+ (R00310, EC 4.98.1.1). Catalysed by protoporphyrin/coproporphyrin ferrochelatase: hemH (GI584_17315).

Lysine biosynthesis, DAP aminotransferase pathway, aspartate => lysine (module M00527, partly present):
Step 1: L-Aspartate <=> 4-Phospho-L-aspartate. Reaction R00480 (dapG, GI584_12880), as in step 1 of module M00018.
Step 2: 4-Phospho-L-aspartate <=> L-Aspartate 4-semialdehyde. Reaction R02291 (asd), as in step 2 of module M00018.
Step 3: L-Aspartate 4-semialdehyde <=> (2S,4S)-4-Hydroxy-2,3,4,5-tetrahydrodipicolinate. L-Aspartate 4-semialdehyde + Pyruvate <=> (2S,4S)-4-Hydroxy-2,3,4,5-tetrahydrodipicolinate + H2O (R10147, EC 4.3.3.7). Catalysed by 4-hydroxy-tetrahydrodipicolinate synthase: dapA (GI584_05500), dapA (GI584_05525), GI584_05885, dapA (GI584_11340), dapA (GI584_11920).
Step 4: (2S,4S)-4-Hydroxy-2,3,4,5-tetrahydrodipicolinate <=> 2,3,4,5-Tetrahydrodipicolinate. 2,3,4,5-Tetrahydrodipicolinate + NAD+ + H2O <=> (2S,4S)-4-Hydroxy-2,3,4,5-tetrahydrodipicolinate + NADH + H+ (R04198, EC 1.17.1.8). Catalysed by 4-hydroxy-tetrahydrodipicolinate reductase: GI584_12355. Alternatively: 2,3,4,5-Tetrahydrodipicolinate + NADP+ + H2O <=> (2S,4S)-4-Hydroxy-2,3,4,5-tetrahydrodipicolinate + NADPH + H+ (R04199, EC 1.17.1.8). Catalysed by 4-hydroxy-tetrahydrodipicolinate reductase: GI584_12355.
Step 5: 2,3,4,5-Tetrahydrodipicolinate <=> LL-2,6-Diaminoheptanedioate. Reaction R07613. No gene is listed for this step.
Step 6: LL-2,6-Diaminoheptanedioate <=> meso-2,6-Diaminoheptanedioate (R02735, EC 5.1.1.7). Catalysed by diaminopimelate epimerase: GI584_09465.
Step 7: meso-2,6-Diaminoheptanedioate <=> L-Lysine. meso-2,6-Diaminoheptanedioate <=> L-Lysine + CO2 (R00451, EC 4.1.1.20). Catalysed by diaminopimelate decarboxylase: lysA (GI584_12695).

Ornithine-ammonia cycle (module M00978, partly present):
Step 1: Ammonia <=> L-Glutamine. ATP + L-Glutamate + Ammonia <=> ADP + Orthophosphate + L-Glutamine (R00253, EC 6.3.1.2). Catalysed by glutamine synthetase: glnA (GI584_11505), glnA (GI584_15995).
Step 2: L-Glutamine <=> Carbamoyl phosphate. 2 ATP + L-Glutamine + HCO3- + H2O <=> 2 ADP + Orthophosphate + L-Glutamate + Carbamoyl phosphate (R00575, EC 6.3.5.5). Catalysed by carbamoyl-phosphate synthase large subunit: carB (GI584_02995), carB (GI584_10605); carbamoyl-phosphate synthase small subunit: GI584_02990, carA (GI584_10600).
Step 3: Carbamoyl phosphate <=> L-Citrulline. Carbamoyl phosphate + L-Ornithine <=> Orthophosphate + L-Citrulline (R01398, EC 2.1.3.3). Catalysed by ornithine carbamoyltransferase: argF (GI584_03000).
Step 4: L-Citrulline <=> N-(L-Arginino)succinate. ATP + L-Citrulline + L-Aspartate <=> AMP + Diphosphate + N-(L-Arginino)succinate (R01954, EC 6.3.4.5). Catalysed by argininosuccinate synthase: GI584_02980.
Step 5: N-(L-Arginino)succinate <=> L-Arginine. N-(L-Arginino)succinate <=> Fumarate + L-Arginine (R01086, EC 4.3.2.1). Catalysed by argininosuccinate lyase: argH (GI584_02985), argH (GI584_07065).
Step 6: L-Arginine <=> CO2 + Ammonia. Reaction R13308. No gene is listed for this step.

Glyoxylate cycle (module M00012, partly present):
Step 1: Acetyl-CoA + Oxaloacetate <=> Citrate. Citrate + CoA <=> Acetyl-CoA + H2O + Oxaloacetate (R00351, EC 2.3.3.1, 2.3.3.5). Catalysed by citrate synthase: GI584_10765, citZ (GI584_15100).
Step 2: Citrate <=> cis-Aconitate. Citrate <=> cis-Aconitate + H2O (R01325, EC 4.2.1.3). Catalysed by aconitate hydratase: GI584_09960, acnA (GI584_11665).
Step 3: cis-Aconitate <=> Isocitrate. Isocitrate <=> cis-Aconitate + H2O (R01900, EC 4.2.1.3). Catalysed by aconitate hydratase: GI584_09960, acnA.
Step 4: Isocitrate <=> Glyoxylate. Reaction R00479. No gene is listed for this step.
Step 5: Acetyl-CoA + Glyoxylate <=> (S)-Malate. (S)-Malate + CoA <=> Acetyl-CoA + H2O + Glyoxylate (R00472, EC 2.3.3.9). Catalysed by malate synthase: GI584_19895.
Step 6: (S)-Malate <=> Oxaloacetate. Reaction R00342. No gene is listed for this step.

Pantothenate biosynthesis, valine/L-aspartate => pantothenate (module M00119, partly present):
Step 1: L-Valine <=> 3-Methyl-2-oxobutanoic acid. Reaction R01214 (GI584_11805), as in step 5 of module M00019.
Step 2: 3-Methyl-2-oxobutanoic acid <=> 2-Dehydropantoate. 5,10-Methylenetetrahydrofolate + 3-Methyl-2-oxobutanoic acid + H2O <=> Tetrahydrofolate + 2-Dehydropantoate (R01226, EC 2.1.2.11). Catalysed by 3-methyl-2-oxobutanoate hydroxymethyltransferase: panB (GI584_12330).
Step 3: 2-Dehydropantoate <=> (R)-Pantoate. Reaction R02472. No gene is listed for this step.
Step 4: New starting compound: L-Aspartate <=> beta-Alanine. L-Aspartate <=> beta-Alanine + CO2 (R00489, EC 4.1.1.11). Catalysed by aspartate 1-decarboxylase: GI584_12320.
Step 5: (R)-Pantoate + beta-Alanine <=> Pantothenate. ATP + (R)-Pantoate + beta-Alanine <=> AMP + Diphosphate + Pantothenate (R02473, EC 6.3.2.1). Catalysed by pantoate--beta-alanine ligase: GI584_12325.

Phenylalanine biosynthesis, chorismate => phenylpyruvate => phenylalanine (module M00024, partly present):
Step 1: Chorismate <=> Prephenate (R01715, EC 5.4.99.5). Catalysed by chorismate mutase: aroH (GI584_12430); chorismate mutase: GI584_14080; 3-deoxy-7-phosphoheptulonate synthase / chorismate mutase: aroF.
Step 2: Prephenate <=> Phenylpyruvate. Prephenate <=> Phenylpyruvate + H2O + CO2 (R01373, EC 4.2.1.51). Catalysed by prephenate dehydratase: pheA (GI584_14075).
Step 3: Phenylpyruvate <=> L-Phenylalanine. L-Phenylalanine + 2-Oxoglutarate <=> Phenylpyruvate + L-Glutamate (R00694, EC 2.6.1.1, 2.6.1.9). Catalysed by aspartate aminotransferase: GI584_12295; histidinol-phosphate aminotransferase: GI584_12425.

dTDP-L-Rha biosynthesis, Glc-1P => dTDP-L-Rha (module M00793, partly present):
Step 1: D-Glucose 1-phosphate <=> dTDP-glucose. dTTP + D-Glucose 1-phosphate <=> Diphosphate + dTDP-glucose (R02328, EC 2.7.7.24). Catalysed by glucose-1-phosphate thymidylyltransferase: rfbA (GI584_08510), GI584_20130.
Step 2: dTDP-glucose <=> dTDP-4-oxo-6-deoxy-D-glucose. dTDP-glucose <=> dTDP-4-oxo-6-deoxy-D-glucose + H2O (R06513, EC 4.2.1.46). Catalysed by dTDP-glucose 4,6-dehydratase: rfbB (GI584_08515).
Step 3: dTDP-4-oxo-6-deoxy-D-glucose <=> dTDP-4-dehydro-beta-L-rhamnose. Reaction R06514. No gene is listed for this step.
Step 4: dTDP-4-dehydro-beta-L-rhamnose <=> dTDP-L-rhamnose. Reaction R02777. No gene is listed for this step.

Further reactions:
  3-Oxo-OPC8-CoA <=> OPC6-CoA. OPC6-CoA + Acetyl-CoA <=> CoA + 3-Oxo-OPC8-CoA (R07891, EC 2.3.1.16). Catalysed by acetyl-CoA acyltransferase: GI584_05725.
  3-Oxo-OPC6-CoA <=> OPC4-CoA. OPC4-CoA + Acetyl-CoA <=> CoA + 3-Oxo-OPC6-CoA (R07895, EC 2.3.1.16). Catalysed by acetyl-CoA acyltransferase: GI584_05725.
  3-Oxo-OPC4-CoA <=> (+)-7-Isojasmonic acid CoA. (+)-7-Isojasmonic acid CoA + Acetyl-CoA <=> CoA + 3-Oxo-OPC4-CoA (R07899, EC 2.3.1.16). Catalysed by acetyl-CoA acyltransferase: GI584_05725.
  Acetyl-CoA <=> Acetoacetyl-CoA. 2 Acetyl-CoA <=> CoA + Acetoacetyl-CoA (R00238, EC 2.3.1.16, 2.3.1.9). Catalysed by acetyl-CoA C-acetyltransferase: GI584_04425; acetyl-CoA acyltransferase: GI584_05725.
  2-Phosphoglycolate <=> Glycolate. 2-Phosphoglycolate + H2O <=> Glycolate + Orthophosphate (R01334, EC 3.1.3.18). Catalysed by phosphoglycolate phosphatase: GI584_09030, GI584_17130.
  Hydrogen peroxide <=> Oxygen. 2 Hydrogen peroxide <=> Oxygen + 2 H2O (R00009, EC 1.11.1.6). Catalysed by catalase: GI584_02850, GI584_06855, GI584_22685.
  Glyoxylate + L-Glutamate <=> 2-Oxoglutarate + Glycine. Glycine + 2-Oxoglutarate <=> Glyoxylate + L-Glutamate (R00372, EC 2.6.1.-). Catalysed by 2-aminoadipate transaminase: GI584_02800, GI584_22850.
  Glycine <=> L-Serine. 5,10-Methylenetetrahydrofolate + Glycine + H2O <=> Tetrahydrofolate + L-Serine (R00945, EC 2.1.2.1). Catalysed by glycine hydroxymethyltransferase: GI584_20870.
  Hydroxypyruvate <=> D-Glycerate. D-Glycerate + NAD+ <=> Hydroxypyruvate + NADH + H+ (R01388, EC 1.1.1.26, 1.1.1.81). Catalysed by glyoxylate reductase: GI584_19565; glyoxylate/hydroxypyruvate/2-ketogluconate reductase: GI584_09835; glyoxylate/hydroxypyruvate reductase: GI584_06590.
  Hydroxypyruvate <=> D-Glycerate. D-Glycerate + NADP+ <=> Hydroxypyruvate + NADPH + H+ (R01392, EC 1.1.1.79, 1.1.1.81). Catalysed by glyoxylate/hydroxypyruvate/2-ketogluconate reductase: GI584_09835; glyoxylate/hydroxypyruvate reductase: GI584_06590.
  Glycine <=> Ammonia. Glycine + Tetrahydrofolate + NAD+ <=> 5,10-Methylenetetrahydrofolate + Ammonia + CO2 + NADH + H+ (R01221, EC 1.4.1.27). Catalysed by glycine cleavage system P protein (glycine dehydrogenase) subunit 1: GI584_05855; glycine cleavage system P protein (glycine dehydrogenase) subunit 2: GI584_05850; dihydrolipoyl dehydrogenase: lpdA (GI584_10235), lpdA (GI584_12860); glycine cleavage system T protein (aminomethyltransferase): gcvT (GI584_05860); glycine cleavage system H protein: gcvH (GI584_09260).
  2-Methoxy-6-all-trans-polyprenyl-1,4-benzoquinol <=> 5-Methoxy-2-methyl-3-(all-trans-polyprenyl)benzene-1,4-diol. S-Adenosyl-L-methionine + 2-Methoxy-6-all-trans-polyprenyl-1,4-benzoquinol <=> S-Adenosyl-L-homocysteine + 5-Methoxy-2-methyl-3-(all-trans-polyprenyl)benzene-1,4-diol (R09737, EC 2.1.1.201). Catalysed by demethylmenaquinone methyltransferase / 2-methoxy-6-polyprenyl-1,4-benzoquinol methylase: GI584_12460.
  D-Fructose 6-phosphate <=> D-Mannose 6-phosphate. D-Mannose 6-phosphate <=> D-Fructose 6-phosphate (R00772, EC 5.3.1.8). Catalysed by mannose-6-phosphate isomerase: manA (GI584_23555).
  Anthraniloyl-CoA <=> 2-Methylquinolin-4-ol. Anthraniloyl-CoA + 2 Malonyl-CoA <=> 2-Methylquinolin-4-ol + 3 CO2 + 3 CoA (R12049, EC 2.3.1.-). Catalysed by acyl carrier protein: GI584_10890.
  Indoleglycerol phosphate <=> Indole. Indoleglycerol phosphate <=> Indole + D-Glyceraldehyde 3-phosphate (R02340, EC 4.2.1.20). Catalysed by tryptophan synthase alpha chain: GI584_21495; tryptophan synthase beta chain: trpB.
  L-Methionine <=> S-Adenosyl-L-methionine. Orthophosphate + Diphosphate + S-Adenosyl-L-methionine <=> ATP + L-Methionine + H2O (R00177, EC 2.5.1.6). Catalysed by S-adenosylmethionine synthetase: GI584_09660.
  Fe-coproporphyrin III <=> Heme. Fe-coproporphyrin III + 2 S-Adenosyl-L-methionine <=> Heme + 2 CO2 + 2 5'-Deoxyadenosine + 2 L-Methionine (R12002, EC 1.3.98.6). Catalysed by AdoMet-dependent heme synthase: GI584_18105.
  Fe-coproporphyrin III <=> Heme. Fe-coproporphyrin III + 2 Hydrogen peroxide <=> Heme + 2 CO2 + 4 H2O (R11522, EC 1.3.98.5). Catalysed by hydrogen peroxide-dependent heme synthase: GI584_21150.
  L-Ornithine <=> D-Ornithine (R00672, EC 5.1.1.12). Catalysed by ornithine racemase: GI584_04210.
  L-Arogenate <=> L-Phenylalanine. L-Arogenate <=> L-Phenylalanine + H2O + CO2 (R00691, EC 4.2.1.51). Catalysed by prephenate dehydratase: pheA.
  Cadaverine => N-Hydroxycadaverine. Cadaverine + FADH2 + Oxygen <=> N-Hydroxycadaverine + FAD + H2O (R13598, EC 1.14.13.-). Catalysed by putrescine/cadaverine/1,3-diaminopropane N-hydroxylase: GI584_04190, GI584_16200.
  trans,trans-Farnesyl diphosphate <=> di-trans,poly-cis-Undecaprenyl diphosphate. trans,trans-Farnesyl diphosphate + 8 Isopentenyl diphosphate <=> di-trans,poly-cis-Undecaprenyl diphosphate + 8 Diphosphate (R06447, EC 2.5.1.31). Catalysed by undecaprenyl diphosphate synthase: GI584_11225.
  trans,trans-Farnesyl diphosphate <=> all-trans-Heptaprenyl diphosphate. trans,trans-Farnesyl diphosphate + 4 Isopentenyl diphosphate <=> all-trans-Heptaprenyl diphosphate + 4 Diphosphate (R09247, EC 2.5.1.30). Catalysed by heptaprenyl diphosphate synthase component 2: hepT (GI584_12455).
  Acyl-carrier protein + Malonyl-CoA <=> Malonyl-[acyl-carrier protein]. Malonyl-CoA + Acyl-carrier protein <=> CoA + Malonyl-[acyl-carrier protein] (R01626, EC 2.3.1.39). Catalysed by [acyl-carrier-protein] S-malonyltransferase: fabD (GI584_10880).
  Acetyl-CoA <=> Malonyl-CoA. ATP + Acetyl-CoA + HCO3- <=> ADP + Orthophosphate + Malonyl-CoA (R00742, EC 6.4.1.2). Catalysed by acetyl-CoA carboxylase, biotin carboxylase subunit: accC (GI584_12965); acetyl-CoA carboxylase carboxyl transferase subunit alpha: accA (GI584_15130); acetyl-CoA carboxylase carboxyl transferase subunit beta: GI584_15135; acetyl-CoA carboxylase biotin carboxyl carrier protein: accB (GI584_12970).
  Acetaldehyde <=> Acetate. Acetaldehyde + NAD+ + H2O <=> Acetate + NADH + H+ (R00710, EC 1.2.1.3). Catalysed by aldehyde dehydrogenase (NAD+): GI584_09685.
  Acetate <=> Acetyl-CoA. ATP + Acetate + CoA <=> AMP + Diphosphate + Acetyl-CoA (R00235, EC 6.2.1.1). Catalysed by acetyl-CoA synthetase: acsA (GI584_00260), acsA (GI584_08930).
